azospira_genomic (mishakula-group/community_sampling): salidroside biosynthesis
Organism: an organism or community that the file does not name
17 reactions and 2 genes.
The model file names no subsystems; reactions are grouped by the subsystem or pathway that their identifiers have in BiGG, VMH, KEGG or MetaCyc, so a group may be only a fragment of its pathway.

- H2O0 [oryzae_c] + O20 [oryzae_c] + Tryptamine0 [oryzae_c] + 0.01 oryzae_TRYPTAOX_oryzae_c upper bound [fraction_reaction] → H2O20 [oryzae_c] + NH30 [oryzae_c] + Indoleacetaldehyde0 [oryzae_c]. Tryptamine:oxygen oxidoreductase(deaminating) (EC 1.4.3.22), no gene assigned.
- NAD0 [oryzae_c] + Ethanol0 [oryzae_c] + 0.01 oryzae_ALCD2ir_oryzae_c upper bound [fraction_reaction] ⇌ H+0 [oryzae_c] + NADH0 [oryzae_c] + Acetaldehyde0 [oryzae_c] + 0.01 oryzae_ALCD2ir_oryzae_c lower bound [fraction_reaction]. ethanol:NAD+ oxidoreductase (EC 1.1.1.1), encoded by oryzae_NC_016616_1_2369822_2368815.
- NAD0 [oryzae_c] + Glycerol0 [oryzae_c] + 0.01 oryzae_ALCD19_oryzae_c upper bound [fraction_reaction] ⇌ H+0 [oryzae_c] + NADH0 [oryzae_c] + D-Glyceraldehyde0 [oryzae_c] + 0.01 oryzae_ALCD19_oryzae_c lower bound [fraction_reaction]. Glycerol:NAD+ oxidoreductase (EC 1.1.1.1), encoded by oryzae_NC_016616_1_2241610_2242659 or oryzae_NC_016616_1_2369822_2368815.
- NAD0 [oryzae_c] + Retinol0 [oryzae_c] + 0.01 oryzae_RDH1_oryzae_c upper bound [fraction_reaction] ⇌ H+0 [oryzae_c] + NADH0 [oryzae_c] + Retinal0 [oryzae_c] + 0.01 oryzae_RDH1_oryzae_c lower bound [fraction_reaction]. retinol:NAD+ oxidoreductase (EC 1.1.1.1), encoded by oryzae_NC_016616_1_2369822_2368815.
- H+0 [oryzae_c] + NADH0 [oryzae_c] + Propanal0 [oryzae_c] + 0.01 oryzae_ALCD3_oryzae_c upper bound [fraction_reaction] ⇌ NAD0 [oryzae_c] + Optal0 [oryzae_c] + 0.01 oryzae_ALCD3_oryzae_c lower bound [fraction_reaction]. Propane-1,3-diol:NAD+ 1-oxidoreductase (EC 1.1.1.1), encoded by oryzae_NC_016616_1_2369822_2368815.
- NAD0 [oryzae_c] + 2-phenylethanol0 [oryzae_c] + 0.01 oryzae_ALCD25xi_oryzae_c upper bound [fraction_reaction] ⇌ H+0 [oryzae_c] + NADH0 [oryzae_c] + alpha-Tolualdehyde0 [oryzae_c] + 0.01 oryzae_ALCD25xi_oryzae_c lower bound [fraction_reaction]. Phenylethylalcohol:NAD+ oxidoreductase (EC 1.1.1.1), encoded by oryzae_NC_016616_1_2369822_2368815.
- NAD0 [oryzae_c] + Tyrosol0 [oryzae_c] + 0.01 oryzae_rxn02996_oryzae_c0_oryzae_c upper bound [fraction_reaction] ⇌ H+0 [oryzae_c] + NADH0 [oryzae_c] + 4-Hydroxyphenylacetaldehyde0 [oryzae_c] + 0.01 oryzae_rxn02996_oryzae_c0_oryzae_c lower bound [fraction_reaction]. 4-Hydroxyphenylethanol:NAD+ oxidoreductase (EC 1.1.1.1), encoded by oryzae_NC_016616_1_2369822_2368815.
- NAD0 [oryzae_c] + 5beta-Cholestane-3alpha,7alpha,26-triol0 [oryzae_c] + 0.01 oryzae_rxn03282_oryzae_c0_oryzae_c upper bound [fraction_reaction] ⇌ H+0 [oryzae_c] + NADH0 [oryzae_c] + 3alpha,7alpha-Dihydroxy-5betaholestan-26-al0 [oryzae_c] + 0.01 oryzae_rxn03282_oryzae_c0_oryzae_c lower bound [fraction_reaction]. R04805 (EC 1.1.1.1), encoded by oryzae_NC_016616_1_2369822_2368815.
- NAD0 [oryzae_c] + 3,4-Dihydroxyphenylethyleneglycol0 [oryzae_c] + 0.01 oryzae__34DHOXPEGOX_oryzae_c upper bound [fraction_reaction] ⇌ H+0 [oryzae_c] + NADH0 [oryzae_c] + 3,4-Dihydroxymandelaldehyde0 [oryzae_c] + 0.01 oryzae__34DHOXPEGOX_oryzae_c lower bound [fraction_reaction]. 3,4-dihydroxyphenylethyleneglycol:NAD+ oxidoreductase (EC 1.1.1.1), encoded by oryzae_NC_016616_1_2369822_2368815.
- NAD0 [oryzae_c] + Isoamyl alcohol0 [oryzae_c] + 0.01 oryzae_rxn03955_oryzae_c0_oryzae_c upper bound [fraction_reaction] ⇌ H+0 [oryzae_c] + NADH0 [oryzae_c] + 3-Methylbutanal0 [oryzae_c] + 0.01 oryzae_rxn03955_oryzae_c0_oryzae_c lower bound [fraction_reaction]. 3-Methylbutanol:NAD(P) oxidoreductase (EC 1.1.1.1), encoded by oryzae_NC_016616_1_2369822_2368815.
- NAD0 [oryzae_c] + 1-Naphthalenemethanol0 [oryzae_c] + 0.01 oryzae_rxn04726_oryzae_c0_oryzae_c upper bound [fraction_reaction] ⇌ H+0 [oryzae_c] + NADH0 [oryzae_c] + 1-Naphthaldehyde0 [oryzae_c] + 0.01 oryzae_rxn04726_oryzae_c0_oryzae_c lower bound [fraction_reaction]. 1-hydroxymethylnaphthalene:NAD+ oxidoreductase (EC 1.1.1.1), encoded by oryzae_NC_016616_1_2369822_2368815.
- NAD0 [oryzae_c] + (2-Naphthyl)methanol0 [oryzae_c] + 0.01 oryzae_rxn04736_oryzae_c0_oryzae_c upper bound [fraction_reaction] ⇌ H+0 [oryzae_c] + NADH0 [oryzae_c] + 2-Naphthaldehyde0 [oryzae_c] + 0.01 oryzae_rxn04736_oryzae_c0_oryzae_c lower bound [fraction_reaction]. (2-naphthyl)methanol:NAD+ oxidoreductase (EC 1.1.1.1), encoded by oryzae_NC_016616_1_2369822_2368815.
- H+0 [oryzae_c] + NADH0 [oryzae_c] + Aldophosphamide0 [oryzae_c] + 0.01 oryzae_rxn11809_oryzae_c0_oryzae_c upper bound [fraction_reaction] ⇌ NAD0 [oryzae_c] + Alcophosphamide0 [oryzae_c] + 0.01 oryzae_rxn11809_oryzae_c0_oryzae_c lower bound [fraction_reaction]. alcophosphamide:NAD+ oxidoreductase (EC 1.1.1.1), encoded by oryzae_NC_016616_1_2369822_2368815.
- NAD0 [oryzae_c] + 2-Phenyl-1,3-propanediol monocarbamate0 [oryzae_c] + 0.01 oryzae_rxn11834_oryzae_c0_oryzae_c upper bound [fraction_reaction] ⇌ H+0 [oryzae_c] + NADH0 [oryzae_c] + 3-Carbamoyl-2-phenylpropionaldehyde0 [oryzae_c] + 0.01 oryzae_rxn11834_oryzae_c0_oryzae_c lower bound [fraction_reaction]. 2-phenyl-1,3-propanediol monocarbamate:NAD+ oxidoreductase (EC 1.1.1.1), encoded by oryzae_NC_016616_1_2369822_2368815.
- NAD0 [oryzae_c] + 4-Hydroxy-5-phenyltetrahydro-1,3-oxazin-2-one0 [oryzae_c] + 0.01 oryzae_rxn11838_oryzae_c0_oryzae_c upper bound [fraction_reaction] ⇌ H+0 [oryzae_c] + NADH0 [oryzae_c] + 5-Phenyl-1,3-oxazinane-2,4-dione0 [oryzae_c] + 0.01 oryzae_rxn11838_oryzae_c0_oryzae_c lower bound [fraction_reaction]. 4-hydroxy-5-phenyltetrahydro-1,3-oxazin-2-one:NAD+ oxidoreductase (EC 1.1.1.1), encoded by oryzae_NC_016616_1_2369822_2368815.
- NAD0 [oryzae_c] + trans-3-Chloro-2-propene-1-ol0 [oryzae_c] + 0.01 oryzae_rxn14054_oryzae_c0_oryzae_c upper bound [fraction_reaction] ⇌ H+0 [oryzae_c] + NADH0 [oryzae_c] + 3-Chloroallyl aldehyde0 [oryzae_c] + 0.01 oryzae_rxn14054_oryzae_c0_oryzae_c lower bound [fraction_reaction]. trans-3-Chloro-2-propene-1-ol:NAD+ oxidoreductase (EC 1.1.1.1), encoded by oryzae_NC_016616_1_2369822_2368815.
- NAD0 [oryzae_c] + cis-3-Chloro-2-propene-1-ol0 [oryzae_c] + 0.01 oryzae_rxn14089_oryzae_c0_oryzae_c upper bound [fraction_reaction] ⇌ H+0 [oryzae_c] + NADH0 [oryzae_c] + cis-3-Chloroallyl aldehyde0 [oryzae_c] + 0.01 oryzae_rxn14089_oryzae_c0_oryzae_c lower bound [fraction_reaction]. cis-3-chloro-2-propene-1-ol:NAD+ oxidoreductase (EC 1.1.1.1), encoded by oryzae_NC_016616_1_2369822_2368815.